1383068.3 (emmamglass/PATHGENN): Vitamin B6 metabolism
Organism: Campylobacter jejuni subsp. jejuni 00-2544
8 reactions and 6 genes.
The model file names no subsystems; reactions are grouped by the subsystem or pathway that their identifiers have in BiGG, VMH, KEGG or MetaCyc, so a group may be only a fragment of its pathway.
Identifiers like cje:Cj0812 are KEGG genes, often of other species, which seem to stand in for this genome's matching genes.

1. O-Phospho-4-hydroxy-L-threonine phospho-lyase (adding water) (rxn03446_c), EC 4.2.3.1
   4-(Phosphonooxy)-threonine + H2O → 4-Hydroxy-L-threonine + Phosphate  (cytosol)
   Genes: cje:Cj0812

2. O-Phospho-4-hydroxy-L-threonine:2-oxoglutarate aminotransferase (rxn03445_c), EC 2.6.1.52
   4-(Phosphonooxy)-threonine + 2-Oxoglutarate ⇌ 2-Oxo-3-hydroxy-4-phosphobutanoate + L-Glutamate  (cytosol)
   Genes: cje:Cj0326

3. NAD-dependent threonine 4-phosphate dehydrogenase (rxn03951_c), EC 1.1.1.262
   NAD + 4-(Phosphonooxy)-threonine ⇌ 2-Amino-3-oxo-4-phosphonooxybutyrate + NADH + H+  (cytosol)
   Genes: rhj:HZY79_12550 or cje:Cj1239

4. rxn05116 (rxn05116_c)
   H+ + 2-Amino-3-oxo-4-phosphonooxybutyrate → CO2 + 3-Amino-2-oxopropyl phosphate  (cytosol)
   Genes: rhj:HZY79_12550 or cje:Cj1239

5. pyridoxine 5'-phosphate synthase (rxn04070_c), EC 2.6.99.2
   3-Amino-2-oxopropyl phosphate + 1-deoxy-D-xylulose5-phosphate → Pyridoxine phosphate + 2 H2O + Phosphate + H+  (cytosol)
   Genes: cje:Cj1238

6. 2.7.1.35 (Plastidal) (rxn38692_c), EC 2.7.1.-
   Pyridoxol + ATP ⇌ ADP + H+ + Pyridoxine phosphate  (cytosol)
   Genes: rsk:RSKD131_0231

7. Rxnbwi-11.D (rxn38691_c), EC 2.7.1.35
   Pyridoxal + ATP ⇌ Pyridoxal phosphate + ADP + H+  (cytosol)
   Genes: rsk:RSKD131_0231

8. 2.7.1.35 (Plastidal) (rxn38694_c)
   PM + ATP ⇌ Pyridoxamine phosphate + ADP + H+  (cytosol)
   Genes: rsk:RSKD131_0231